One subsystem of Path2Models BMID000000142628, a genome-scale metabolic model of Helicobacter pylori 83: 13 reactions and 11 genes.
The model assigns no subsystems; reactions are grouped by the KEGG pathway of their KEGG reaction, so a group may be only a fragment of its pathway. Arrows are two-way because the pipeline did not curate directions.

1. ATP:L-aspartate 4-phosphotransferase, EC 2.7.2.4
   ATP + L-aspartate(1-) <=> 4-phosphonato-L-aspartic acid(2-) + ADP  (intracellular)
   Genes: HMPREF0462_1243

2. L-Aspartate-4-semialdehyde:NADP+ oxidoreductase (phosphorylating), EC 1.2.1.11
   H(+) + 4-phosphonato-L-aspartic acid(2-) + NADPH <=> L-aspartate 4-semialdehyde + NADP(+) + phosphate  (intracellular)
   Genes: HMPREF0462_1201

3. L-Homoserine:NAD+ oxidoreductase, EC 1.1.1.3
   H(+) + NADH(2-) + L-aspartate 4-semialdehyde <=> L-homoserine zwitterion + NAD(+)  (intracellular)
   Genes: HMPREF0462_0584

4. L-homoserine:NADP+ oxidoreductase, EC 1.1.1.3
   H(+) + L-aspartate 4-semialdehyde + NADPH <=> L-homoserine zwitterion + NADP(+)  (intracellular)
   Genes: HMPREF0462_0584

5. 2,3,4,5-Tetrahydrodipicolinate:NADP+ oxidoreductase, EC 1.3.1.26
   H(+) + NADPH + (S)-2,3-dihydrodipicolinate <=> (S)-2,3,4,5-tetrahydrodipicolinate(2-) + NADP(+)  (intracellular)
   Genes: HMPREF0462_0912

6. 2,3,4,5-Tetrahydrodipicolinate:NAD+ oxidoreductase, EC 1.3.1.26
   H(+) + NADH(2-) + (S)-2,3-dihydrodipicolinate <=> (S)-2,3,4,5-tetrahydrodipicolinate(2-) + NAD(+)  (intracellular)
   Genes: HMPREF0462_0912

7. Succinyl-CoA:2,3,4,5-tetrahydropyridine-2,6-dicarboxylate N-succinyltransferase, EC 2.3.1.117
   H2O + (S)-2,3,4,5-tetrahydrodipicolinate(2-) + succinyl-CoA(5-) <=> CoA + L-2-succinylamino-6-oxoheptanedioate(3-)  (intracellular)
   Genes: HMPREF0462_0785

8. L-aspartate-4-semialdehyde hydro-lyase [adding pyruvate and cyclizing; (2S,4S)-4-hydroxy-2,3,4,5-tetrahydrodipicolinate-forming], EC 4.3.3.-, 4.3.3.7
   pyruvate + L-aspartate 4-semialdehyde <=> H(+) + H2O + (4S)-4-hydroxy-2,3,4,5-tetrahydro-(2S)-dipicolinate  (intracellular)
   Genes: HMPREF0462_0494

9. UDP-N-acetylmuramoyl-L-alanyl-D-glutamyl-meso-2,6-diaminoheptanedioate:D-alanyl-D-alanine ligase(ADP-forming), EC 6.3.2.10, 6.3.2.15
   H(+) + UDP-N-acetylmuramoyl-L-alanyl-D-glutamyl-6-carboxy-L-lysyl-D-alanyl-D-alanine + ADP + phosphate <=> UDP-N-acetylmuramoyl-L-alanyl-D-gamma-glutamyl-meso-2,6-diaminoheptanedioate(4-) + ATP + D-alanyl-D-alanine  (intracellular)
   Genes: HMPREF0462_0670

10. UDP-N-acetylmuramoyl-L-alanyl-D-glutamate:(L)-meso-2,6-diaminoheptanedioate gamma-ligase (ADP-forming), EC 6.3.2.13
   H(+) + UDP-N-acetylmuramoyl-L-alanyl-D-gamma-glutamyl-meso-2,6-diaminoheptanedioate(4-) + ADP + phosphate <=> ATP + meso-2,6-diaminopimelic acid dizwitterion + UDP-N-acetylmuramoyl-L-alanyl-D-glutamate(4-)  (intracellular)
   Genes: HMPREF0462_1477

11. LL-2,6-Diaminoheptanedioate 2-epimerase, EC 5.1.1.7
   (2S,6S)-2,6-diaminopimelic acid dizwitterion <=> meso-2,6-diaminopimelic acid dizwitterion  (intracellular)
   Genes: HMPREF0462_0850

12. meso-2,6-diaminoheptanedioate carboxy-lyase (L-lysine-forming), EC 4.1.1.20
   H(+) + meso-2,6-diaminopimelic acid dizwitterion <=> CO(2) + L-lysinium(1+)  (intracellular)
   Genes: HMPREF0462_0347

13. N-Succinyl-LL-2,6-diaminoheptanedioate amidohydrolase, EC 3.5.1.18
   succinate(2-) + (2S,6S)-2,6-diaminopimelic acid dizwitterion <=> N-(3-carboxylatopropionyl)-LL-2,6-diaminopimelate(2-) + H2O  (intracellular)
   Genes: HMPREF0462_0267

Subsystem: Lysine biosynthesis